One subsystem of Path2Models BMID000000141685, a genome-scale metabolic model of Vibrio furnissii (strain DSM 14383 / NCTC 11218): 1 reaction and 1 gene.
The model assigns no subsystems; reactions are grouped by the KEGG pathway of their KEGG reaction, so a group may be only a fragment of its pathway. Arrows are two-way because the pipeline did not curate directions.

- H(+) + 6-methylthiopurine + S-adenosyl-L-homocysteine ⇌ purine-6-thiol + S-adenosyl-L-methionine in the intracellular. S-Adenosyl-L-methionine:thiopurine S-methyltransferase (EC 2.1.1.67), encoded by MetaCyc_GHFS_2113_MONOMER.

Subsystem: Drug metabolism - other enzymes